Pathway: Metabolic pathways - Rhodoferax mekongensis (part 2 of 8)
KEGG pathway rmk01100
Organism: Rhodoferax mekongensis (Prokaryotes > Bacteria > Betaproteobacteria > Rhodoferax)
The steps and any description are KEGG's general ones. This genome's genes are matched to them by orthology.

[Heme biosynthesis, plants and bacteria, glutamate => heme (module M00121, complete in this genome)]
Step 4: 5-Aminolevulinate <=> Porphobilinogen. 2 5-Aminolevulinate <=> Porphobilinogen + 2 H2O (R00036, EC 4.2.1.24). Catalysed by porphobilinogen synthase: hemB (RAN89_01635).
Step 5: Porphobilinogen <=> Hydroxymethylbilane. 4 Porphobilinogen + H2O <=> Hydroxymethylbilane + 4 Ammonia (R00084, EC 2.5.1.61). Catalysed by hydroxymethylbilane synthase: hemC (RAN89_08760).
Step 6: Hydroxymethylbilane <=> Uroporphyrinogen III. Hydroxymethylbilane <=> Uroporphyrinogen III + H2O (R03165, EC 4.2.1.75). Catalysed by uroporphyrinogen-III synthase: RAN89_08765.
Step 7: Uroporphyrinogen III <=> Coproporphyrinogen III. Uroporphyrinogen III <=> Coproporphyrinogen III + 4 CO2 (R03197, EC 4.1.1.37). Catalysed by uroporphyrinogen decarboxylase: hemE (RAN89_00535).
Step 8: Coproporphyrinogen III <=> Protoporphyrinogen IX. Coproporphyrinogen III + Oxygen <=> Protoporphyrinogen IX + 2 CO2 + 2 H2O (R03220, EC 1.3.3.3). Catalysed by coproporphyrinogen III oxidase: hemF (RAN89_12510). Alternatively: Coproporphyrinogen III + 2 S-Adenosyl-L-methionine <=> Protoporphyrinogen IX + 2 CO2 + 2 L-Methionine + 2 5'-Deoxyadenosine (R06895, EC 1.3.98.3). Catalysed by oxygen-independent coproporphyrinogen III oxidase: hemN (RAN89_10470).
Step 9: Protoporphyrinogen IX <=> Protoporphyrin. Protoporphyrinogen IX + 3 Acceptor <=> Protoporphyrin + 3 Reduced acceptor (R12605, EC 1.3.99.-). Catalysed by protoporphyrinogen IX oxidase: RAN89_01630.
Step 10: Protoporphyrin <=> Heme. Protoporphyrin + Fe2+ <=> Heme + 2 H+ (R00310, EC 4.98.1.1). Catalysed by protoporphyrin/coproporphyrin ferrochelatase: hemH (RAN89_14315).

[Histidine biosynthesis, PRPP => histidine (module M00026, complete in this genome)]
Step 1: 5-Phospho-alpha-D-ribose 1-diphosphate <=> 1-(5-Phospho-D-ribosyl)-ATP. 1-(5-Phospho-D-ribosyl)-ATP + Diphosphate <=> ATP + 5-Phospho-alpha-D-ribose 1-diphosphate (R01071, EC 2.4.2.17). Catalysed by ATP phosphoribosyltransferase: hisG (RAN89_07155); ATP phosphoribosyltransferase regulatory subunit: RAN89_11315.
Step 2: 1-(5-Phospho-D-ribosyl)-ATP <=> Phosphoribosyl-AMP. 1-(5-Phospho-D-ribosyl)-ATP + H2O <=> Phosphoribosyl-AMP + Diphosphate (R04035, EC 3.6.1.31). Catalysed by phosphoribosyl-ATP pyrophosphohydrolase: RAN89_07220.
Step 3: Phosphoribosyl-AMP <=> 5-(5-Phospho-D-ribosylaminoformimino)-1-(5-phosphoribosyl)-imidazole-4-carboxamide. Phosphoribosyl-AMP + H2O <=> 5-(5-Phospho-D-ribosylaminoformimino)-1-(5-phosphoribosyl)-imidazole-4-carboxamide (R04037, EC 3.5.4.19). Catalysed by phosphoribosyl-AMP cyclohydrolase: hisI (RAN89_07215).
Step 4: 5-(5-Phospho-D-ribosylaminoformimino)-1-(5-phosphoribosyl)-imidazole-4-carboxamide <=> N-(5'-Phospho-D-1'-ribulosylformimino)-5-amino-1-(5''-phospho-D-ribosyl)-4-imidazolecarboxamide (R04640, EC 5.3.1.16). Catalysed by phosphoribosylformimino-5-aminoimidazole carboxamide ribotide isomerase: hisA (RAN89_07205).
Step 5: N-(5'-Phospho-D-1'-ribulosylformimino)-5-amino-1-(5''-phospho-D-ribosyl)-4-imidazolecarboxamide <=> D-erythro-1-(Imidazol-4-yl)glycerol 3-phosphate. N-(5'-Phospho-D-1'-ribulosylformimino)-5-amino-1-(5''-phospho-D-ribosyl)-4-imidazolecarboxamide + L-Glutamine <=> D-erythro-1-(Imidazol-4-yl)glycerol 3-phosphate + 1-(5'-Phosphoribosyl)-5-amino-4-imidazolecarboxamide + L-Glutamate (R04558, EC 4.3.2.10). Catalysed by imidazole glycerol-phosphate synthase subunit HisF: hisF (RAN89_07210); imidazole glycerol-phosphate synthase subunit HisH: hisH (RAN89_07200).
Step 6: D-erythro-1-(Imidazol-4-yl)glycerol 3-phosphate <=> 3-(Imidazol-4-yl)-2-oxopropyl phosphate. D-erythro-1-(Imidazol-4-yl)glycerol 3-phosphate <=> 3-(Imidazol-4-yl)-2-oxopropyl phosphate + H2O (R03457, EC 4.2.1.19). Catalysed by imidazoleglycerol-phosphate dehydratase: hisB (RAN89_07195).
Step 7: 3-(Imidazol-4-yl)-2-oxopropyl phosphate <=> L-Histidinol phosphate. L-Histidinol phosphate + 2-Oxoglutarate <=> 3-(Imidazol-4-yl)-2-oxopropyl phosphate + L-Glutamate (R03243, EC 2.6.1.9). Catalysed by histidinol-phosphate aminotransferase: hisC (RAN89_07190).
Step 8: L-Histidinol phosphate <=> L-Histidinol. L-Histidinol phosphate + H2O <=> L-Histidinol + Orthophosphate (R03013, EC 3.1.3.15). Catalysed by histidinol-phosphatase: RAN89_14965.
Step 9: L-Histidinol <=> L-Histidinal. L-Histidinol + NAD+ <=> L-Histidinal + NADH + H+ (R03012, EC 1.1.1.23). Catalysed by histidinol dehydrogenase: hisD (RAN89_07160).
Step 10: L-Histidinal <=> L-Histidine. L-Histidinal + H2O + NAD+ <=> L-Histidine + NADH + H+ (R01163, EC 1.1.1.23). Catalysed by histidinol dehydrogenase: hisD.

[Lysine biosynthesis, succinyl-DAP pathway, aspartate => lysine (module M00016, complete in this genome)]
Step 1: L-Aspartate <=> 4-Phospho-L-aspartate. ATP + L-Aspartate <=> ADP + 4-Phospho-L-aspartate (R00480, EC 2.7.2.4). Catalysed by aspartate kinase: RAN89_11015.
Step 2: 4-Phospho-L-aspartate <=> L-Aspartate 4-semialdehyde. L-Aspartate 4-semialdehyde + Orthophosphate + NADP+ <=> 4-Phospho-L-aspartate + NADPH + H+ (R02291, EC 1.2.1.11). Catalysed by aspartate-semialdehyde dehydrogenase: asd (RAN89_09030).
Step 3: L-Aspartate 4-semialdehyde <=> (2S,4S)-4-Hydroxy-2,3,4,5-tetrahydrodipicolinate. L-Aspartate 4-semialdehyde + Pyruvate <=> (2S,4S)-4-Hydroxy-2,3,4,5-tetrahydrodipicolinate + H2O (R10147, EC 4.3.3.7). Catalysed by 4-hydroxy-tetrahydrodipicolinate synthase: dapA (RAN89_13250), RAN89_14575, dapA (RAN89_15340).
Step 4: (2S,4S)-4-Hydroxy-2,3,4,5-tetrahydrodipicolinate <=> 2,3,4,5-Tetrahydrodipicolinate. 2,3,4,5-Tetrahydrodipicolinate + NAD+ + H2O <=> (2S,4S)-4-Hydroxy-2,3,4,5-tetrahydrodipicolinate + NADH + H+ (R04198, EC 1.17.1.8). Catalysed by 4-hydroxy-tetrahydrodipicolinate reductase: dapB (RAN89_04310). Alternatively: 2,3,4,5-Tetrahydrodipicolinate + NADP+ + H2O <=> (2S,4S)-4-Hydroxy-2,3,4,5-tetrahydrodipicolinate + NADPH + H+ (R04199, EC 1.17.1.8). Catalysed by 4-hydroxy-tetrahydrodipicolinate reductase: dapB.
Step 5: 2,3,4,5-Tetrahydrodipicolinate <=> N-Succinyl-2-L-amino-6-oxoheptanedioate. Succinyl-CoA + 2,3,4,5-Tetrahydrodipicolinate + H2O <=> CoA + N-Succinyl-2-L-amino-6-oxoheptanedioate (R04365, EC 2.3.1.117). Catalysed by 2,3,4,5-tetrahydropyridine-2,6-dicarboxylate N-succinyltransferase: dapD (RAN89_12305).
Step 6: N-Succinyl-2-L-amino-6-oxoheptanedioate <=> N-Succinyl-LL-2,6-diaminoheptanedioate. N-Succinyl-LL-2,6-diaminoheptanedioate + 2-Oxoglutarate <=> N-Succinyl-2-L-amino-6-oxoheptanedioate + L-Glutamate (R04475, EC 2.6.1.17). Catalysed by acetylornithine/N-succinyldiaminopimelate aminotransferase: RAN89_15015; N-succinyldiaminopimelate aminotransferase: dapC (RAN89_12300).
Step 7: N-Succinyl-LL-2,6-diaminoheptanedioate <=> LL-2,6-Diaminoheptanedioate. N-Succinyl-LL-2,6-diaminoheptanedioate + H2O <=> Succinate + LL-2,6-Diaminoheptanedioate (R02734, EC 3.5.1.18). Catalysed by succinyl-diaminopimelate desuccinylase: dapE (RAN89_12315).
Step 8: LL-2,6-Diaminoheptanedioate <=> meso-2,6-Diaminoheptanedioate (R02735, EC 5.1.1.7). Catalysed by diaminopimelate epimerase: dapF (RAN89_05470).
Step 9: meso-2,6-Diaminoheptanedioate <=> L-Lysine. meso-2,6-Diaminoheptanedioate <=> L-Lysine + CO2 (R00451, EC 4.1.1.20). Catalysed by diaminopimelate decarboxylase: lysA (RAN89_07020).

[Cobalamin biosynthesis, cobyrinate a,c-diamide => cobalamin (module M00122, complete in this genome)]
Step 1: Cob(II)yrinate a,c diamide <=> Adenosyl cobyrinate a,c diamide. 2 ATP + 2 Cob(II)yrinate a,c diamide + [Reduced NADPH---hemoprotein reductase] <=> 2 Triphosphate + 2 Adenosyl cobyrinate a,c diamide + [Oxidized NADPH---hemoprotein reductase] (R12184, EC 2.5.1.17). Catalysed by cob(I)alamin adenosyltransferase: RAN89_02715; cob(I)alamin adenosyltransferase: cobO (RAN89_12865).
Step 2: Adenosyl cobyrinate a,c diamide <=> Adenosyl cobyrinate hexaamide. Adenosyl cobyrinate a,c diamide + 4 L-Glutamine + 4 ATP + 4 H2O <=> Adenosyl cobyrinate hexaamide + 4 L-Glutamate + 4 Orthophosphate + 4 ADP (R05225, EC 6.3.5.10). Catalysed by adenosylcobyric acid synthase: RAN89_12750.
Step 3: Adenosyl cobyrinate hexaamide <=> Adenosyl cobinamide. ATP + Adenosyl cobyrinate hexaamide + (R)-1-Aminopropan-2-ol <=> ADP + Orthophosphate + Adenosyl cobinamide (R07302, EC 6.3.1.10). Catalysed by adenosylcobinamide-phosphate synthase: RAN89_09160, cbiB (RAN89_12760).
Step 4: Adenosyl cobinamide <=> Adenosyl cobinamide phosphate. Adenosyl cobinamide + ATP <=> Adenosyl cobinamide phosphate + ADP (R05221, EC 2.7.1.156). Catalysed by adenosylcobinamide kinase / adenosylcobinamide-phosphate guanylyltransferase: RAN89_12875. Alternatively: Adenosyl cobinamide + GTP <=> Adenosyl cobinamide phosphate + GDP (R06558, EC 2.7.1.156). Catalysed by adenosylcobinamide kinase / adenosylcobinamide-phosphate guanylyltransferase: RAN89_12875.
Alternative to steps 3-4: Adenosyl cobyrinate hexaamide <=> Adenosyl cobinamide phosphate. Adenosyl cobyrinate hexaamide + D-1-Aminopropan-2-ol O-phosphate + ATP <=> Adenosyl cobinamide phosphate + ADP + Orthophosphate (R06529, EC 6.3.1.10). Catalysed by adenosylcobinamide-phosphate synthase: RAN89_09160, cbiB.
Step 5: Adenosyl cobinamide phosphate <=> Adenosine-GDP-cobinamide. Adenosyl cobinamide phosphate + GTP <=> Adenosine-GDP-cobinamide + Diphosphate (R05222, EC 2.7.7.62). Catalysed by adenosylcobinamide kinase / adenosylcobinamide-phosphate guanylyltransferase: RAN89_12875.
Step 6: New starting compound: Dimethylbenzimidazole <=> N1-(5-Phospho-alpha-D-ribosyl)-5,6-dimethylbenzimidazole. Nicotinate D-ribonucleotide + Dimethylbenzimidazole <=> Nicotinate + N1-(5-Phospho-alpha-D-ribosyl)-5,6-dimethylbenzimidazole + H+ (R04148, EC 2.4.2.21). Catalysed by nicotinate-nucleotide--dimethylbenzimidazole phosphoribosyltransferase: cobT (RAN89_12745).
Step 7: N1-(5-Phospho-alpha-D-ribosyl)-5,6-dimethylbenzimidazole <=> alpha-Ribazole. N1-(5-Phospho-alpha-D-ribosyl)-5,6-dimethylbenzimidazole + H2O <=> alpha-Ribazole + Orthophosphate (R04594, EC 3.1.3.73). Catalysed by alpha-ribazole phosphatase: RAN89_12735.
Step 8: Adenosine-GDP-cobinamide + alpha-Ribazole <=> Cobamide coenzyme. Cobamide coenzyme + GMP <=> Adenosine-GDP-cobinamide + alpha-Ribazole (R05223, EC 2.7.8.26). Catalysed by adenosylcobinamide-GDP ribazoletransferase: RAN89_12740.

[Riboflavin biosynthesis, plants and bacteria, GTP => riboflavin/FMN/FAD (module M00125, complete in this genome)]
Step 1: GTP <=> 2,5-Diamino-6-(5-phospho-D-ribosylamino)pyrimidin-4(3H)-one. GTP + 4 H2O <=> Formate + 2,5-Diamino-6-(5-phospho-D-ribosylamino)pyrimidin-4(3H)-one + 2 Orthophosphate (R00425, EC 3.5.4.25). Catalysed by 3,4-dihydroxy 2-butanone 4-phosphate synthase / GTP cyclohydrolase II: ribBA (RAN89_14380).
Step 2: 2,5-Diamino-6-(5-phospho-D-ribosylamino)pyrimidin-4(3H)-one <=> 5-Amino-6-(5'-phosphoribosylamino)uracil. 2,5-Diamino-6-(5-phospho-D-ribosylamino)pyrimidin-4(3H)-one + H2O <=> 5-Amino-6-(5'-phosphoribosylamino)uracil + Ammonia (R03459, EC 3.5.4.26). Catalysed by diaminohydroxyphosphoribosylaminopyrimidine deaminase / 5-amino-6-(5-phosphoribosylamino)uracil reductase: ribD (RAN89_10820).
Step 3: 5-Amino-6-(5'-phosphoribosylamino)uracil <=> 5-Amino-6-(5'-phospho-D-ribitylamino)uracil. 5-Amino-6-(5'-phospho-D-ribitylamino)uracil + NADP+ <=> 5-Amino-6-(5'-phosphoribosylamino)uracil + NADPH + H+ (R03458, EC 1.1.1.193). Catalysed by diaminohydroxyphosphoribosylaminopyrimidine deaminase / 5-amino-6-(5-phosphoribosylamino)uracil reductase: ribD.
Step 4: 5-Amino-6-(5'-phospho-D-ribitylamino)uracil <=> 5-Amino-6-(1-D-ribitylamino)uracil. 5-Amino-6-(5'-phospho-D-ribitylamino)uracil + H2O <=> 5-Amino-6-(1-D-ribitylamino)uracil + Orthophosphate (R07280, EC 3.1.3.104). Catalysed by FMN hydrolase / 5-amino-6-(5-phospho-D-ribitylamino)uracil phosphatase: RAN89_14305.
Step 5: New starting compound: D-Ribulose 5-phosphate <=> L-3,4-Dihydroxybutan-2-one 4-phosphate. D-Ribulose 5-phosphate <=> L-3,4-Dihydroxybutan-2-one 4-phosphate + Formate (R07281, EC 4.1.99.12). Catalysed by 3,4-dihydroxy 2-butanone 4-phosphate synthase / GTP cyclohydrolase II: ribBA.
Step 6: 5-Amino-6-(1-D-ribitylamino)uracil + L-3,4-Dihydroxybutan-2-one 4-phosphate <=> 6,7-Dimethyl-8-(D-ribityl)lumazine. 5-Amino-6-(1-D-ribitylamino)uracil + L-3,4-Dihydroxybutan-2-one 4-phosphate <=> 6,7-Dimethyl-8-(D-ribityl)lumazine + 2 H2O + Orthophosphate (R04457, EC 2.5.1.78). Catalysed by 6,7-dimethyl-8-ribityllumazine synthase: ribH (RAN89_14385).
Step 7: 6,7-Dimethyl-8-(D-ribityl)lumazine <=> Riboflavin. 2 6,7-Dimethyl-8-(D-ribityl)lumazine <=> Riboflavin + 5-Amino-6-(1-D-ribitylamino)uracil (R00066, EC 2.5.1.9). Catalysed by riboflavin synthase: RAN89_10815.
Step 8: Riboflavin <=> FMN. ATP + Riboflavin <=> ADP + FMN (R00549, EC 2.7.1.26). Catalysed by riboflavin kinase / FMN adenylyltransferase: RAN89_08345.
Step 9: FMN <=> FAD. ATP + FMN <=> Diphosphate + FAD (R00161, EC 2.7.7.2). Catalysed by riboflavin kinase / FMN adenylyltransferase: RAN89_08345.

[Gluconeogenesis, oxaloacetate => fructose-6P (module M00003, complete in this genome)]
Step 1: Oxaloacetate <=> Phosphoenolpyruvate. GTP + Oxaloacetate <=> GDP + Phosphoenolpyruvate + CO2 (R00431, EC 4.1.1.32). Catalysed by phosphoenolpyruvate carboxykinase (GTP): RAN89_02100. Alternatively: ITP + Oxaloacetate <=> IDP + Phosphoenolpyruvate + CO2 (R00726, EC 4.1.1.32). Catalysed by phosphoenolpyruvate carboxykinase (GTP): RAN89_02100.
Step 2: Phosphoenolpyruvate <=> 2-Phospho-D-glycerate. 2-Phospho-D-glycerate <=> Phosphoenolpyruvate + H2O (R00658, EC 4.2.1.11). Catalysed by enolase 1/2/3: eno (RAN89_15385).
Step 3: 2-Phospho-D-glycerate <=> 3-Phospho-D-glycerate (R01518, EC 5.4.2.11). Catalysed by 2,3-bisphosphoglycerate-dependent phosphoglycerate mutase: gpmA (RAN89_07760); 2,3-bisphosphoglycerate-dependent phosphoglycerate mutase: RAN89_18125.
Step 4: 3-Phospho-D-glycerate <=> 3-Phospho-D-glyceroyl phosphate. ATP + 3-Phospho-D-glycerate <=> ADP + 3-Phospho-D-glyceroyl phosphate (R01512, EC 2.7.2.3). Catalysed by phosphoglycerate kinase: RAN89_04060.
Step 5: 3-Phospho-D-glyceroyl phosphate <=> D-Glyceraldehyde 3-phosphate. D-Glyceraldehyde 3-phosphate + Orthophosphate + NAD+ <=> 3-Phospho-D-glyceroyl phosphate + NADH + H+ (R01061, EC 1.2.1.12). Catalysed by glyceraldehyde 3-phosphate dehydrogenase (phosphorylating): gap (RAN89_03425).
Step 6: D-Glyceraldehyde 3-phosphate <=> Glycerone phosphate (R01015, EC 5.3.1.1). Catalysed by triosephosphate isomerase (TIM): tpiA (RAN89_15725).
Step 7: Glycerone phosphate + D-Glyceraldehyde 3-phosphate <=> D-Fructose 1,6-bisphosphate. D-Fructose 1,6-bisphosphate <=> Glycerone phosphate + D-Glyceraldehyde 3-phosphate (R01068, EC 4.1.2.13). Catalysed by fructose-bisphosphate aldolase, class II: fba (RAN89_04075).
Step 8: D-Fructose 1,6-bisphosphate <=> D-Fructose 6-phosphate. D-Fructose 1,6-bisphosphate + H2O <=> D-Fructose 6-phosphate + Orthophosphate (R00762, EC 3.1.3.11). Catalysed by fructose-1,6-bisphosphatase I: RAN89_16825.

[Lysine degradation, bacteria, L-lysine => glutarate => succinate/acetyl-CoA (module M00957, complete in this genome)]
Step 1: L-Lysine <=> 5-Aminopentanamide. L-Lysine + Oxygen <=> 5-Aminopentanamide + CO2 + H2O (R00449, EC 1.13.12.2). Catalysed by lysine 2-monooxygenase: RAN89_02260.
Step 2: 5-Aminopentanamide <=> 5-Aminopentanoate. 5-Aminopentanamide + H2O <=> 5-Aminopentanoate + Ammonia (R02273, EC 3.5.1.30). Catalysed by 5-aminopentanamidase: RAN89_02265.
Step 3: 5-Aminopentanoate <=> 5-Oxopentanoate. 5-Aminopentanoate + 2-Oxoglutarate <=> 5-Oxopentanoate + L-Glutamate (R02274, EC 2.6.1.48). Catalysed by 5-aminovalerate/4-aminobutyrate aminotransferase: gabT (RAN89_14605).
Step 4: 5-Oxopentanoate <=> Glutarate. 5-Oxopentanoate + NAD+ + H2O <=> Glutarate + NADH + H+ (R02401, EC 1.2.1.20). Catalysed by succinate-semialdehyde dehydrogenase / glutarate-semialdehyde dehydrogenase: RAN89_14635.
Step 5: Glutarate + 2-Oxoglutarate <=> (S)-2-Hydroxyglutarate + Succinate. Reaction R12216. No gene is listed for this step.
Step 6: (S)-2-Hydroxyglutarate <=> 2-Oxoglutarate. Reaction R12217. No gene is listed for this step.
Step 7: From the product of step 4: Glutarate <=> Glutaryl-CoA. Glutarate + Succinyl-CoA <=> Glutaryl-CoA + Succinate (R13035, EC 2.8.3.-). Catalysed by glutaryl-CoA transferase: RAN89_02240.
Step 8: Glutaryl-CoA <=> Crotonoyl-CoA. Glutaryl-CoA + Electron-transferring flavoprotein <=> Crotonoyl-CoA + Reduced electron-transferring flavoprotein + CO2 (R02488, EC 1.3.8.6). Catalysed by glutaryl-CoA dehydrogenase: RAN89_02255.
Step 9: Crotonoyl-CoA <=> (S)-3-Hydroxybutanoyl-CoA. Reaction R03026 (RAN89_05795, RAN89_11400), as in step 26 of module M00087.
Step 10: (S)-3-Hydroxybutanoyl-CoA <=> Acetoacetyl-CoA. Reaction R01975 (RAN89_11400, RAN89_05270, RAN89_12195), as in step 27 of module M00087.
Step 11: Acetoacetyl-CoA <=> Acetyl-CoA. Reaction R00238 (RAN89_11405, RAN89_12915, RAN89_16235, RAN89_18400, RAN89_18475, RAN89_05280, RAN89_12190), as in step 28 of module M00087.

[Deoxyribonucleotide biosynthesis, ADP/GDP/CDP/UDP => dATP/dGTP/dCTP/dUTP (module M00053, complete in this genome)]
Step 1: ADP <=> dADP. dADP + Thioredoxin disulfide + H2O <=> Thioredoxin + ADP (R02017, EC 1.17.4.1). Catalysed by ribonucleoside-diphosphate reductase alpha chain: RAN89_05730; ribonucleoside-diphosphate reductase beta chain: RAN89_05725.
Step 2: dADP <=> dATP. ATP + dADP <=> ADP + dATP (R01137, EC 2.7.4.6). Catalysed by nucleoside-diphosphate kinase: ndk (RAN89_11245).
Step 3: New starting compound: GDP <=> dGDP. dGDP + Thioredoxin disulfide + H2O <=> GDP + Thioredoxin (R02019, EC 1.17.4.1). Catalysed by ribonucleoside-diphosphate reductase alpha chain: RAN89_05730; ribonucleoside-diphosphate reductase beta chain: RAN89_05725.
Step 4: dGDP <=> dGTP. ATP + dGDP <=> ADP + dGTP (R01857, EC 2.7.4.6). Catalysed by nucleoside-diphosphate kinase: ndk.
Step 5: New starting compound: CDP <=> dCDP. dCDP + Thioredoxin disulfide + H2O <=> Thioredoxin + CDP (R02024, EC 1.17.4.1). Catalysed by ribonucleoside-diphosphate reductase alpha chain: RAN89_05730; ribonucleoside-diphosphate reductase beta chain: RAN89_05725.
Step 6: dCDP <=> dCTP. ATP + dCDP <=> ADP + dCTP (R02326, EC 2.7.4.6). Catalysed by nucleoside-diphosphate kinase: ndk.
Step 7: New starting compound: UDP <=> dUDP. dUDP + Thioredoxin disulfide + H2O <=> Thioredoxin + UDP (R02018, EC 1.17.4.1). Catalysed by ribonucleoside-diphosphate reductase alpha chain: RAN89_05730; ribonucleoside-diphosphate reductase beta chain: RAN89_05725.
Step 8: dUDP <=> dUTP. ATP + dUDP <=> ADP + dUTP (R02331, EC 2.7.4.6). Catalysed by nucleoside-diphosphate kinase: ndk.

[Benzoate degradation, benzoate => catechol / methylbenzoate => methylcatechol (module M00551, complete in this genome)]
Step 1: Benzoate <=> (1R,6S)-1,6-Dihydroxycyclohexa-2,4-diene-1-carboxylate. Benzoate + NADH + H+ + Oxygen <=> (1R,6S)-1,6-Dihydroxycyclohexa-2,4-diene-1-carboxylate + NAD+ (R05621, EC 1.14.12.10). Catalysed by benzoate/toluate 1,2-dioxygenase subunit alpha: RAN89_10560; benzoate/toluate 1,2-dioxygenase subunit beta: benB (RAN89_10555); benzoate/toluate 1,2-dioxygenase reductase component: benC (RAN89_10550).
Step 2: (1R,6S)-1,6-Dihydroxycyclohexa-2,4-diene-1-carboxylate <=> Catechol. (1R,6S)-1,6-Dihydroxycyclohexa-2,4-diene-1-carboxylate + NAD+ <=> Catechol + NADH + CO2 + H+ (R00813, EC 1.3.1.25). Catalysed by dihydroxycyclohexadiene carboxylate dehydrogenase: benD (RAN89_10545).
Step 3: New starting compound: Toluate <=> cis-1,2-Dihydroxy-4-methylcyclohexa-3,5-diene-1-carboxylate. Toluate + Oxygen + NADH + H+ <=> cis-1,2-Dihydroxy-4-methylcyclohexa-3,5-diene-1-carboxylate + NAD+ (R05290, EC 1.14.12.-). Catalysed by benzoate/toluate 1,2-dioxygenase subunit alpha: RAN89_10560; benzoate/toluate 1,2-dioxygenase subunit beta: benB; benzoate/toluate 1,2-dioxygenase reductase component: benC.
Step 4: cis-1,2-Dihydroxy-4-methylcyclohexa-3,5-diene-1-carboxylate <=> 4-Methylcatechol. cis-1,2-Dihydroxy-4-methylcyclohexa-3,5-diene-1-carboxylate + NAD+ <=> 4-Methylcatechol + CO2 + NADH + H+ (R05292, EC 1.3.1.67). Catalysed by dihydroxycyclohexadiene carboxylate dehydrogenase: benD.
Step 5: New starting compound: o-Toluate <=> 1,2-Dihydroxy-6-methylcyclohexa-3,5-dienecarboxylate. o-Toluate + Oxygen + NADH + H+ <=> 1,2-Dihydroxy-6-methylcyclohexa-3,5-dienecarboxylate + NAD+ (R05428, EC 1.14.12.-). Catalysed by benzoate/toluate 1,2-dioxygenase subunit alpha: RAN89_10560; benzoate/toluate 1,2-dioxygenase subunit beta: benB; benzoate/toluate 1,2-dioxygenase reductase component: benC.
Step 6: 1,2-Dihydroxy-6-methylcyclohexa-3,5-dienecarboxylate <=> 2,3-Dihydroxytoluene. 1,2-Dihydroxy-6-methylcyclohexa-3,5-dienecarboxylate + NAD+ <=> 2,3-Dihydroxytoluene + NADH + CO2 + H+ (R05314, EC 1.3.1.68). Catalysed by dihydroxycyclohexadiene carboxylate dehydrogenase: benD.
Step 7: New starting compound: m-Methylbenzoate <=> 1,6-Dihydroxy-5-methylcyclohexa-2,4-dienecarboxylate. m-Methylbenzoate + NADH + Oxygen + H+ <=> 1,6-Dihydroxy-5-methylcyclohexa-2,4-dienecarboxylate + NAD+ (R05665, EC 1.14.12.-). Catalysed by benzoate/toluate 1,2-dioxygenase subunit alpha: RAN89_10560; benzoate/toluate 1,2-dioxygenase subunit beta: benB; benzoate/toluate 1,2-dioxygenase reductase component: benC.
Step 8: 1,6-Dihydroxy-5-methylcyclohexa-2,4-dienecarboxylate <=> 2,3-Dihydroxytoluene. 1,6-Dihydroxy-5-methylcyclohexa-2,4-dienecarboxylate + NAD+ <=> 2,3-Dihydroxytoluene + CO2 + NADH + H+ (R05309, EC 1.3.1.-). Catalysed by dihydroxycyclohexadiene carboxylate dehydrogenase: benD.

[PreQ1 biosynthesis, GTP => 7-Aminomethyl-7-deazaguanine (module M00988, complete in this genome)]
Step 1: GTP <=> Formamidopyrimidine nucleoside triphosphate. Reaction R00428 (folE), as in step 1 of module M00126.
Step 2: Formamidopyrimidine nucleoside triphosphate <=> 2,5-Diaminopyrimidine nucleoside triphosphate. Reaction R05046 (folE), as in step 2 of module M00126.
Step 3: 2,5-Diaminopyrimidine nucleoside triphosphate <=> 2,5-Diamino-6-(5'-triphosphoryl-3',4'-trihydroxy-2'-oxopentyl)-amino-4-oxopyrimidine. Reaction R05048 (folE), as in step 3 of module M00126.
Step 4: 2,5-Diamino-6-(5'-triphosphoryl-3',4'-trihydroxy-2'-oxopentyl)-amino-4-oxopyrimidine <=> 7,8-Dihydroneopterin 3'-triphosphate. Reaction R04639 (folE), as in step 4 of module M00126.
Step 5: 7,8-Dihydroneopterin 3'-triphosphate <=> 6-Carboxy-5,6,7,8-tetrahydropterin. 7,8-Dihydroneopterin 3'-triphosphate + H2O <=> 6-Carboxy-5,6,7,8-tetrahydropterin + Acetaldehyde + Triphosphate (R09959, EC 4.1.2.50). Catalysed by 6-pyruvoyltetrahydropterin/6-carboxytetrahydropterin synthase: RAN89_16935.
Step 6: 6-Carboxy-5,6,7,8-tetrahydropterin <=> 7-Carboxy-7-carbaguanine. 6-Carboxy-5,6,7,8-tetrahydropterin <=> 7-Carboxy-7-carbaguanine + Ammonia (R10002, EC 4.3.99.3). Catalysed by 7-carboxy-7-deazaguanine synthase: queE (RAN89_16940).
Step 7: 7-Carboxy-7-carbaguanine <=> 7-Cyano-7-carbaguanine. 2 ATP + Ammonia + 7-Carboxy-7-carbaguanine <=> 2 AMP + 2 Diphosphate + 7-Cyano-7-carbaguanine (R09978, EC 6.3.4.20). Catalysed by 7-cyano-7-deazaguanine synthase: RAN89_13965, queC (RAN89_17930).
Step 8: 7-Cyano-7-carbaguanine <=> 7-Aminomethyl-7-carbaguanine. 7-Aminomethyl-7-carbaguanine + 2 NADP+ <=> 7-Cyano-7-carbaguanine + 2 NADPH + 2 H+ (R07605, EC 1.7.1.13). Catalysed by 7-cyano-7-deazaguanine reductase: queF (RAN89_08575).

[Shikimate pathway, phosphoenolpyruvate + erythrose-4P => chorismate (module M00022, complete in this genome)]
Step 1: Phosphoenolpyruvate + D-Erythrose 4-phosphate <=> 2-Dehydro-3-deoxy-D-arabino-heptonate 7-phosphate. Phosphoenolpyruvate + D-Erythrose 4-phosphate + H2O <=> 2-Dehydro-3-deoxy-D-arabino-heptonate 7-phosphate + Orthophosphate (R01826, EC 2.5.1.54). Catalysed by 3-deoxy-7-phosphoheptulonate synthase: RAN89_03050, RAN89_05675.
Step 2: 2-Dehydro-3-deoxy-D-arabino-heptonate 7-phosphate <=> 3-Dehydroquinate. 2-Dehydro-3-deoxy-D-arabino-heptonate 7-phosphate <=> 3-Dehydroquinate + Orthophosphate (R03083, EC 4.2.3.4). Catalysed by 3-dehydroquinate synthase: aroB (RAN89_07065).
Step 3: 3-Dehydroquinate <=> 3-Dehydroshikimate. 3-Dehydroquinate <=> 3-Dehydroshikimate + H2O (R03084, EC 4.2.1.10). Catalysed by 3-dehydroquinate dehydratase II: aroQ (RAN89_06950).
Step 4: 3-Dehydroshikimate <=> Shikimate. Shikimate + NADP+ <=> 3-Dehydroshikimate + NADPH + H+ (R02413, EC 1.1.1.25). Catalysed by shikimate dehydrogenase: RAN89_14775.
Step 5: Shikimate <=> Shikimate 3-phosphate. ATP + Shikimate <=> ADP + Shikimate 3-phosphate (R02412, EC 2.7.1.71). Catalysed by shikimate kinase: RAN89_07060.
Step 6: Shikimate 3-phosphate <=> 5-O-(1-Carboxyvinyl)-3-phosphoshikimate. Phosphoenolpyruvate + Shikimate 3-phosphate <=> Orthophosphate + 5-O-(1-Carboxyvinyl)-3-phosphoshikimate (R03460, EC 2.5.1.19). Catalysed by 3-phosphoshikimate 1-carboxyvinyltransferase: RAN89_09390.
Step 7: 5-O-(1-Carboxyvinyl)-3-phosphoshikimate <=> Chorismate. 5-O-(1-Carboxyvinyl)-3-phosphoshikimate <=> Chorismate + Orthophosphate (R01714, EC 4.2.3.5). Catalysed by chorismate synthase: aroC (RAN89_09685).

[UDP-MurNAc biosynthesis, Fru-6P => UDP-MurNAc (module M00995, complete in this genome)]
Step 1: D-Fructose 6-phosphate <=> D-Glucosamine 6-phosphate. L-Glutamine + D-Fructose 6-phosphate <=> L-Glutamate + D-Glucosamine 6-phosphate (R00768, EC 2.6.1.16). Catalysed by glutamine---fructose-6-phosphate transaminase (isomerizing): RAN89_03680, glmS (RAN89_17960).
Step 2: D-Glucosamine 6-phosphate <=> alpha-D-Glucosamine 1-phosphate. alpha-D-Glucosamine 1-phosphate <=> D-Glucosamine 6-phosphate (R02060, EC 5.4.2.10). Catalysed by phosphoglucosamine mutase: glmM (RAN89_09955).
Step 3: alpha-D-Glucosamine 1-phosphate <=> N-Acetyl-alpha-D-glucosamine 1-phosphate. Acetyl-CoA + alpha-D-Glucosamine 1-phosphate <=> CoA + N-Acetyl-alpha-D-glucosamine 1-phosphate (R05332, EC 2.3.1.157). Catalysed by bifunctional UDP-N-acetylglucosamine pyrophosphorylase / glucosamine-1-phosphate N-acetyltransferase: glmU (RAN89_17985).
Step 4: N-Acetyl-alpha-D-glucosamine 1-phosphate <=> UDP-N-acetyl-alpha-D-glucosamine. UTP + N-Acetyl-alpha-D-glucosamine 1-phosphate <=> Diphosphate + UDP-N-acetyl-alpha-D-glucosamine (R00416, EC 2.7.7.23). Catalysed by bifunctional UDP-N-acetylglucosamine pyrophosphorylase / glucosamine-1-phosphate N-acetyltransferase: glmU.
Step 5: UDP-N-acetyl-alpha-D-glucosamine <=> UDP-N-acetyl-3-(1-carboxyvinyl)-D-glucosamine. Phosphoenolpyruvate + UDP-N-acetyl-alpha-D-glucosamine <=> UDP-N-acetyl-3-(1-carboxyvinyl)-D-glucosamine + Orthophosphate (R00660, EC 2.5.1.7). Catalysed by UDP-N-acetylglucosamine 1-carboxyvinyltransferase: murA (RAN89_18310).
Step 6: UDP-N-acetyl-3-(1-carboxyvinyl)-D-glucosamine <=> UDP-N-acetylmuramate. UDP-N-acetylmuramate + NAD+ <=> UDP-N-acetyl-3-(1-carboxyvinyl)-D-glucosamine + NADH + H+ (R03191, EC 1.3.1.98). Catalysed by UDP-N-acetylmuramate dehydrogenase: murB (RAN89_16740). Alternatively: UDP-N-acetylmuramate + NADP+ <=> UDP-N-acetyl-3-(1-carboxyvinyl)-D-glucosamine + NADPH + H+ (R03192, EC 1.3.1.98). Catalysed by UDP-N-acetylmuramate dehydrogenase: murB.

[Tryptophan biosynthesis, chorismate => tryptophan (module M00023, complete in this genome)]
Step 1: Chorismate <=> Anthranilate. Chorismate + Ammonia <=> Anthranilate + Pyruvate + H2O (R00985, EC 4.1.3.27). Catalysed by anthranilate synthase component I: RAN89_00700; anthranilate synthase component II: RAN89_00690. Alternatively: Chorismate + L-Glutamine <=> Anthranilate + Pyruvate + L-Glutamate (R00986, EC 4.1.3.27). Catalysed by anthranilate synthase component I: RAN89_00700; anthranilate synthase component II: RAN89_00690.
Step 2: Anthranilate <=> N-(5-Phospho-D-ribosyl)anthranilate. N-(5-Phospho-D-ribosyl)anthranilate + Diphosphate <=> Anthranilate + 5-Phospho-alpha-D-ribose 1-diphosphate (R01073, EC 2.4.2.18). Catalysed by anthranilate phosphoribosyltransferase: trpD (RAN89_00675).
Step 3: N-(5-Phospho-D-ribosyl)anthranilate <=> 1-(2-Carboxyphenylamino)-1-deoxy-D-ribulose 5-phosphate (R03509, EC 5.3.1.24). Catalysed by phosphoribosylanthranilate isomerase: RAN89_09015.
Step 4: 1-(2-Carboxyphenylamino)-1-deoxy-D-ribulose 5-phosphate <=> Indoleglycerol phosphate. 1-(2-Carboxyphenylamino)-1-deoxy-D-ribulose 5-phosphate <=> Indoleglycerol phosphate + CO2 + H2O (R03508, EC 4.1.1.48). Catalysed by indole-3-glycerol phosphate synthase: trpC (RAN89_00670).
Step 5: Indoleglycerol phosphate <=> L-Tryptophan. L-Serine + Indoleglycerol phosphate <=> L-Tryptophan + D-Glyceraldehyde 3-phosphate + H2O (R02722, EC 4.2.1.20). Catalysed by tryptophan synthase alpha chain: trpA (RAN89_09005); tryptophan synthase beta chain: trpB (RAN89_09010).

[Pyrimidine degradation, uracil => beta-alanine, thymine => 3-aminoisobutanoate (module M00046, complete in this genome)]
Step 1: Uracil <=> 5,6-Dihydrouracil. 5,6-Dihydrouracil + NAD+ <=> Uracil + NADH + H+ (R00977, EC 1.3.1.1). Catalysed by dihydropyrimidine dehydrogenase (NAD+) subunit PreT: RAN89_02280; dihydropyrimidine dehydrogenase (NAD+) subunit PreA: preA (RAN89_02285).
Step 2: 5,6-Dihydrouracil <=> 3-Ureidopropionate. 5,6-Dihydrouracil + H2O <=> 3-Ureidopropionate (R02269, EC 3.5.2.2). Catalysed by dihydropyrimidinase: hydA (RAN89_02290).
Step 3: 3-Ureidopropionate <=> beta-Alanine. 3-Ureidopropionate + H2O <=> beta-Alanine + CO2 + Ammonia (R00905, EC 3.5.1.6). Catalysed by beta-ureidopropionase / N-carbamoyl-L-amino-acid hydrolase: RAN89_02295, uraD (RAN89_17100).
Step 4: New starting compound: Thymine <=> (R)-5,6-Dihydrothymine. (R)-5,6-Dihydrothymine + NAD+ <=> Thymine + NADH + H+ (R11026, EC 1.3.1.1). Catalysed by dihydropyrimidine dehydrogenase (NAD+) subunit PreT: RAN89_02280; dihydropyrimidine dehydrogenase (NAD+) subunit PreA: preA.
Step 5: (R)-5,6-Dihydrothymine <=> (R)-3-Ureidoisobutyrate. (R)-5,6-Dihydrothymine + H2O <=> (R)-3-Ureidoisobutyrate (R03055, EC 3.5.2.2). Catalysed by dihydropyrimidinase: hydA.
Step 6: (R)-3-Ureidoisobutyrate <=> (R)-3-Amino-2-methylpropanoate. (R)-3-Ureidoisobutyrate + H2O <=> (R)-3-Amino-2-methylpropanoate + CO2 + Ammonia (R04666, EC 3.5.1.6). Catalysed by beta-ureidopropionase / N-carbamoyl-L-amino-acid hydrolase: RAN89_02295, uraD.

[Glyoxylate cycle (module M00012, complete in this genome)]
Step 1: Acetyl-CoA + Oxaloacetate <=> Citrate. Reaction R00351 (RAN89_09060), as in step 1 of module M00009.
Step 2: Citrate <=> cis-Aconitate. Reaction R01325 (acnB, acnA), as in step 2 of module M00009.
Step 3: cis-Aconitate <=> Isocitrate. Reaction R01900 (acnB, acnA), as in step 2 of module M00009.
Step 4: Isocitrate <=> Glyoxylate. Isocitrate <=> Succinate + Glyoxylate (R00479, EC 4.1.3.1). Catalysed by isocitrate/methylisocitrate lyase: aceA (RAN89_13015).
Step 5: Acetyl-CoA + Glyoxylate <=> (S)-Malate. (S)-Malate + CoA <=> Acetyl-CoA + H2O + Glyoxylate (R00472, EC 2.3.3.9). Catalysed by malate synthase: RAN89_04550.
Step 6: (S)-Malate <=> Oxaloacetate. Reaction R00342 (RAN89_09095), as in step 10 of module M00009.

[Threonine biosynthesis, aspartate => homoserine => threonine (module M00018, complete in this genome)]
Step 1: L-Aspartate <=> 4-Phospho-L-aspartate. Reaction R00480 (RAN89_11015), as in step 1 of module M00016.
Step 2: 4-Phospho-L-aspartate <=> L-Aspartate 4-semialdehyde. Reaction R02291 (asd), as in step 2 of module M00016.
Step 3: L-Aspartate 4-semialdehyde <=> L-Homoserine. L-Homoserine + NAD+ <=> L-Aspartate 4-semialdehyde + NADH + H+ (R01773, EC 1.1.1.3). Catalysed by homoserine dehydrogenase: RAN89_03480, RAN89_13270. Alternatively: L-Homoserine + NADP+ <=> L-Aspartate 4-semialdehyde + NADPH + H+ (R01775, EC 1.1.1.3). Catalysed by homoserine dehydrogenase: RAN89_03480, RAN89_13270.
Step 4: L-Homoserine <=> O-Phospho-L-homoserine. ATP + L-Homoserine <=> ADP + O-Phospho-L-homoserine (R01771, EC 2.7.1.39). Catalysed by homoserine kinase type II: RAN89_09235.
